# C5-Branched dibasic acid metabolism - Burkholderia multivorans ATCC BAA-247
KEGG pathway bmul00660
Organism: Burkholderia multivorans ATCC BAA-247 (Prokaryotes > Bacteria > Betaproteobacteria > Burkholderia)
The steps and any description are KEGG's general ones. This genome's genes are matched to them by orthology.
Class: Metabolism > Carbohydrate metabolism

[Isoleucine biosynthesis, pyruvate => 2-oxobutanoate (module M00535, partly present)]
1. Pyruvate => (R)-2-Methylmalate. Reaction R07399. No gene is listed for this step.
2. (R)-2-Methylmalate <=> 2-Methylmaleate. (R)-2-Methylmalate <=> 2-Methylmaleate + H2O (R03896, EC 4.2.1.35). Catalysed by 3-isopropylmalate/(R)-2-methylmalate dehydratase large subunit: leuC (NP80_3939); 3-isopropylmalate/(R)-2-methylmalate dehydratase small subunit: leuD (NP80_3940).
3. 2-Methylmaleate <=> D-erythro-3-Methylmalate. 2-Methylmaleate + H2O <=> D-erythro-3-Methylmalate (R03898, EC 4.2.1.35). Catalysed by 3-isopropylmalate/(R)-2-methylmalate dehydratase large subunit: leuC; 3-isopropylmalate/(R)-2-methylmalate dehydratase small subunit: leuD.
4. D-erythro-3-Methylmalate <=> 2-Oxobutanoate. 2-Oxobutanoate + CO2 + NADH + H+ <=> D-erythro-3-Methylmalate + NAD+ (R00994, EC 1.1.1.85). Catalysed by 3-isopropylmalate dehydrogenase: leuB (NP80_3941).

[Further reactions]
  Pyruvate => Parapyruvate. Parapyruvate <=> 2 Pyruvate (R00008, EC 4.1.3.17). Catalysed by 4-hydroxy-4-methyl-2-oxoglutarate aldolase: ligK (NP80_5250).
  Pyruvate => (S)-2-Acetolactate. (S)-2-Acetolactate + CO2 <=> 2 Pyruvate (R00226, EC 2.2.1.6). Catalysed by acetolactate synthase I/II/III large subunit: NP80_3770, NP80_264, NP80_4618, ilvB (NP80_2386), NP80_4022; acetolactate synthase I/III small subunit: ilvN (NP80_2385).
  Itaconate <=> Itaconyl-CoA. ATP + Itaconate + CoA <=> ADP + Orthophosphate + Itaconyl-CoA (R02404, EC 6.2.1.5). Catalysed by succinyl-CoA synthetase alpha subunit: sucD (NP80_2783); succinyl-CoA synthetase beta subunit: sucC (NP80_2784).
